A KEGG organism pathway
Organism: Lactococcus cremoris subsp. cremoris KW2 (Prokaryotes > Bacteria > Bacilli > Lactococcus) (part 2 of 2)
Derived from the reference map by orthology, which does not show that the pathway is active here.

Further reactions:
- Malonyl-CoA <=> Dodecanoyl-[acyl-carrier protein]. Malonyl-CoA + Acetyl-CoA <=> Dodecanoyl-[acyl-carrier protein] (R11671). Catalysed by 3-oxoacyl-[acyl-carrier protein] reductase: fabG (kw2_0724), kw2_0744, kw2_1337, kw2_1765; enoyl-[acyl-carrier protein] reductase I: kw2_0534; [acyl-carrier-protein] S-malonyltransferase: fabD.
- Phosphoenolpyruvate + Glycerone <=> Pyruvate + Glycerone phosphate (R01012, EC 2.7.1.121). Catalysed by phosphoenolpyruvate---glycerone phosphotransferase subunit DhaK: kw2_0239.
- Pyruvate <=> Phosphoenolpyruvate. ATP + Pyruvate <=> ADP + Phosphoenolpyruvate (R00200, EC 2.7.1.40). Catalysed by pyruvate kinase: pyk (kw2_1319).
- Pyruvate <=> Acetyl-CoA. Pyruvate + CoA + NAD+ <=> Acetyl-CoA + CO2 + NADH + H+ (R00209, EC 1.2.1.104). Catalysed by pyruvate dehydrogenase E1 component subunit alpha: kw2_0049; pyruvate dehydrogenase E1 component subunit beta: kw2_0048; dihydrolipoyl dehydrogenase: kw2_0046; pyruvate dehydrogenase E2 component (dihydrolipoyllysine-residue acetyltransferase): kw2_0047.
- Pyruvate <=> Acetyl-CoA. 2 Reduced ferredoxin + Acetyl-CoA + CO2 + 2 H+ <=> 2 Oxidized ferredoxin + Pyruvate + CoA (R01196, EC 1.2.7.1). Catalysed by pyruvate-ferredoxin/flavodoxin oxidoreductase: kw2_0427.
- L-Tyrosine <=> 3-(4-Hydroxyphenyl)pyruvate. L-Tyrosine + 2-Oxoglutarate <=> 3-(4-Hydroxyphenyl)pyruvate + L-Glutamate (R00734, EC 2.6.1.9). Catalysed by histidinol-phosphate aminotransferase: hisC.
- Dimethylallyl diphosphate <=> tRNA containing 6-isopentenyladenosine. Dimethylallyl diphosphate + tRNA adenine <=> Diphosphate + tRNA containing 6-isopentenyladenosine (R01122, EC 2.5.1.75). Catalysed by tRNA dimethylallyltransferase: miaA (kw2_0582).
- Menaquinone <=> Menaquinol. Menaquinone + H+ + NADH <=> Menaquinol + NAD+ (R02964, EC 1.6.5.2). Catalysed by NAD(P)H dehydrogenase (quinone): kw2_2232.
- Phylloquinol <=> Phylloquinone. Phylloquinone + NADH + H+ <=> Phylloquinol + NAD+ (R03816, EC 1.6.5.2). Catalysed by NAD(P)H dehydrogenase (quinone): kw2_2232.
- (S)-2-Acetolactate <=> (R)-Acetoin. (S)-2-Acetolactate <=> (R)-Acetoin + CO2 (R02948, EC 4.1.1.5). Catalysed by acetolactate decarboxylase: kw2_1053, kw2_1190.
- Diacetyl <=> (S)-Acetoin. Diacetyl + NADH + H+ <=> (S)-Acetoin + NAD+ (R09078, EC 1.1.1.304). Catalysed by meso-butanediol dehydrogenase / (S,S)-butanediol dehydrogenase / diacetyl reductase: kw2_0323, kw2_0872.
- L-Valine <=> 3-Methyl-2-oxobutanoic acid. L-Valine + Pyruvate <=> 3-Methyl-2-oxobutanoic acid + L-Alanine (R01215, EC 2.6.1.66). Catalysed by alanine-synthesizing transaminase: kw2_0153.
- 2-Oxoglutarate <=> Succinyl-CoA. 2-Oxoglutarate + CoA + NAD+ <=> Succinyl-CoA + CO2 + NADH + H+ (R08549, EC 1.2.1.105). Catalysed by dihydrolipoyl dehydrogenase: kw2_0046.
- L-Glutamate <=> 2-Oxoglutarate. 2 L-Glutamate + NADP+ <=> L-Glutamine + 2-Oxoglutarate + NADPH + H+ (R00114, EC 1.4.1.13). Catalysed by glutamate synthase (NADPH) large chain: kw2_1246; glutamate synthase (NADPH) small chain: kw2_1245.
- L-Glutamate <=> L-Glutamyl 5-phosphate. ATP + L-Glutamate <=> ADP + L-Glutamyl 5-phosphate (R00239, EC 2.7.2.11). Catalysed by glutamate 5-kinase: proB (kw2_1569).
- L-Glutamate <=> N-Acetyl-L-glutamate. Acetyl-CoA + L-Glutamate <=> CoA + N-Acetyl-L-glutamate (R00259, EC 2.3.1.1). Catalysed by glutamate N-acetyltransferase / amino-acid N-acetyltransferase: argJ (kw2_0748).
- N-Acetyl-L-glutamate <=> N-Acetyl-L-glutamate 5-phosphate. ATP + N-Acetyl-L-glutamate <=> ADP + N-Acetyl-L-glutamate 5-phosphate (R02649, EC 2.7.2.8). Catalysed by acetylglutamate kinase: argB (kw2_0750).
- 3-Phospho-D-glycerate <=> 3-Phospho-D-glyceroyl phosphate. ATP + 3-Phospho-D-glycerate <=> ADP + 3-Phospho-D-glyceroyl phosphate (R01512, EC 2.7.2.3). Catalysed by phosphoglycerate kinase: kw2_0235.
- 3-Phospho-D-glycerate <=> 3-Phosphonooxypyruvate. 3-Phospho-D-glycerate + NAD+ <=> 3-Phosphonooxypyruvate + NADH + H+ (R01513, EC 1.1.1.95). Catalysed by D-3-phosphoglycerate dehydrogenase / 2-oxoglutarate reductase: serA (kw2_0557).
- L-Serine <=> Pyruvate. L-Serine <=> Pyruvate + Ammonia (R00220, EC 4.3.1.17, 4.3.1.19). Catalysed by L-serine dehydratase: kw2_0773, kw2_0774; threonine dehydratase: ilvA (kw2_1189).
- L-Serine <=> O-Phospho-L-serine. O-Phospho-L-serine + H2O <=> L-Serine + Orthophosphate (R00582, EC 3.1.3.3). Catalysed by phosphoserine phosphatase: serB (kw2_0558).
- O-Phospho-L-serine <=> 3-Phosphonooxypyruvate. O-Phospho-L-serine + 2-Oxoglutarate <=> 3-Phosphonooxypyruvate + L-Glutamate (R04173, EC 2.6.1.52). Catalysed by phosphoserine aminotransferase: serC (kw2_0556).
- L-Cystathionine <=> L-Homocysteine. L-Cystathionine + H2O <=> L-Homocysteine + Ammonia + Pyruvate (R01286, EC 4.4.1.13). Catalysed by cysteine-S-conjugate beta-lyase: kw2_0731; cysteine-S-conjugate beta-lyase: kw2_1987.
- 2-(2'-Methylthio)ethylmalic acid <=> 3-(2'-Methylthio)ethylmalic acid (R08620, EC 4.2.1.170). Catalysed by 3-isopropylmalate/(R)-2-methylmalate dehydratase large subunit: leuC.
- 2-Oxo-5-methylthiopentanoic acid <=> Homomethionine. 2-Oxo-5-methylthiopentanoic acid + L-Amino acid <=> Homomethionine + 2-Oxo acid (R08622, EC 2.6.1.-). Catalysed by branched-chain amino acid aminotransferase: ilvE.
- L-Homocysteine <=> L-Methionine. 5-Methyltetrahydropteroyltri-L-glutamate + L-Homocysteine <=> Tetrahydropteroyltri-L-glutamate + L-Methionine (R04405, EC 2.1.1.14). Catalysed by 5-methyltetrahydropteroyltriglutamate--homocysteine methyltransferase: metE (kw2_1208).
- D-Glycerate <=> 2-Phospho-D-glycerate. D-Glycerate + ATP <=> 2-Phospho-D-glycerate + ADP (R08572, EC 2.7.1.165). Catalysed by glycerate 2-kinase: kw2_0828.
- 2-Phospho-D-glycerate <=> Phosphoenolpyruvate. 2-Phospho-D-glycerate <=> Phosphoenolpyruvate + H2O (R00658, EC 4.2.1.11). Catalysed by enolase 1/2/3: eno1 (kw2_0270), eno2 (kw2_0599).
- 2-Phospho-D-glycerate <=> 3-Phospho-D-glycerate (R01518, EC 5.4.2.11). Catalysed by 2,3-bisphosphoglycerate-dependent phosphoglycerate mutase: kw2_0339, kw2_1689.
- Ammonia <=> Carbamoyl phosphate. ATP + Ammonia + HCO3- <=> ADP + Carbamoyl phosphate + H2O (R00150, EC 2.7.2.2). Catalysed by carbamate kinase: arcC1 (kw2_1666), arcC2 (kw2_2085), arcC3 (kw2_2086).
- Ammonia <=> L-Glutamine. L-Glutamine + H2O <=> L-Glutamate + Ammonia (R00256, EC 3.5.1.2, 6.3.5.5). Catalysed by carbamoyl-phosphate synthase large subunit: carB; carbamoyl-phosphate synthase small subunit: carA; phosphoribosylformylglycinamidine synthase subunit PurQ / glutaminase: purQ (kw2_1491).
- L-Proline <=> (S)-1-Pyrroline-5-carboxylate. L-Proline + NAD+ <=> (S)-1-Pyrroline-5-carboxylate + NADH + H+ (R01248, EC 1.5.1.2). Catalysed by pyrroline-5-carboxylate reductase: proC (kw2_1942).
- L-Proline <=> (S)-1-Pyrroline-5-carboxylate. L-Proline + NADP+ <=> (S)-1-Pyrroline-5-carboxylate + NADPH + H+ (R01251, EC 1.5.1.2). Catalysed by pyrroline-5-carboxylate reductase: proC.
- ATP + Glycerol <=> ADP + sn-Glycerol 3-phosphate (R00847, EC 2.7.1.30). Catalysed by glycerol kinase: glpK (kw2_1348).
- ATP + Glycerone <=> ADP + Glycerone phosphate (R01011, EC 2.7.1.29). Catalysed by triose/dihydroxyacetone kinase / FAD-AMP lyase (cyclizing): kw2_0237.
- Phosphatidate <=> CDP-diacylglycerol. CTP + Phosphatidate <=> Diphosphate + CDP-diacylglycerol (R01799, EC 2.7.7.41). Catalysed by phosphatidate cytidylyltransferase: kw2_2191.
- Phosphatidate <=> 1-Acyl-sn-glycerol 3-phosphate. Phosphatidate + CoA <=> 1-Acyl-sn-glycerol 3-phosphate + Acyl-CoA (R02241, EC 2.3.1.51). Catalysed by 1-acyl-sn-glycerol-3-phosphate acyltransferase: kw2_0092.
- 1,2-Diacyl-sn-glycerol <=> Phosphatidate. ATP + 1,2-Diacyl-sn-glycerol <=> ADP + Phosphatidate (R02240, EC 2.7.1.107). Catalysed by diacylglycerol kinase (ATP): kw2_0425.
- L-Glutamate 5-semialdehyde <=> L-Glutamyl 5-phosphate. L-Glutamate 5-semialdehyde + Orthophosphate + NADP+ <=> L-Glutamyl 5-phosphate + NADPH + H+ (R03313, EC 1.2.1.41). Catalysed by glutamate-5-semialdehyde dehydrogenase: proA (kw2_1568).
- N-Acetyl-L-glutamate 5-semialdehyde <=> N-Acetyl-L-glutamate 5-phosphate. N-Acetyl-L-glutamate 5-semialdehyde + Orthophosphate + NADP+ <=> N-Acetyl-L-glutamate 5-phosphate + NADPH + H+ (R03443, EC 1.2.1.38). Catalysed by N-acetyl-gamma-glutamyl-phosphate reductase: argC (kw2_0747).
- sn-Glycerol 3-phosphate <=> Glycerone phosphate. sn-Glycerol 3-phosphate + NAD+ <=> Glycerone phosphate + NADH + H+ (R00842, EC 1.1.1.94). Catalysed by glycerol-3-phosphate dehydrogenase (NAD(P)+): kw2_1324.
- sn-Glycerol 3-phosphate <=> Glycerone phosphate. sn-Glycerol 3-phosphate + NADP+ <=> Glycerone phosphate + NADPH + H+ (R00844, EC 1.1.1.94). Catalysed by glycerol-3-phosphate dehydrogenase (NAD(P)+): kw2_1324.
- sn-Glycerol 3-phosphate <=> Glycerone phosphate. sn-Glycerol 3-phosphate + FAD <=> Glycerone phosphate + FADH2 (R00848, EC 1.1.5.3). Catalysed by glycerol-3-phosphate dehydrogenase: kw2_1349.
- sn-Glycerol 3-phosphate <=> 1-Acyl-sn-glycerol 3-phosphate. Acyl phosphate + sn-Glycerol 3-phosphate <=> 1-Acyl-sn-glycerol 3-phosphate + Orthophosphate (R12241, EC 2.3.1.275). Catalysed by acyl phosphate:glycerol-3-phosphate acyltransferase: plsY (kw2_0980).
- D-Ribulose 5-phosphate <=> D-Xylulose 5-phosphate (R01529, EC 5.1.3.1). Catalysed by ribulose-phosphate 3-epimerase: rpe (kw2_1995).
- 2-Polyprenyl-6-methoxy-1,4-benzoquinone <=> 2-Polyprenyl-3-methyl-6-methoxy-1,4-benzoquinone. 2-Polyprenyl-6-methoxy-1,4-benzoquinone + S-Adenosyl-L-methionine <=> 2-Polyprenyl-3-methyl-6-methoxy-1,4-benzoquinone + S-Adenosyl-L-homocysteine (R08774). Catalysed by demethylmenaquinone methyltransferase / 2-methoxy-6-polyprenyl-1,4-benzoquinol methylase: menG.
- D-Fructose 6-phosphate <=> D-Fructose 1,6-bisphosphate. ATP + D-Fructose 6-phosphate <=> ADP + D-Fructose 1,6-bisphosphate (R00756, EC 2.7.1.11). Catalysed by 6-phosphofructokinase 1: pfkA (kw2_1320).
- D-Fructose 1,6-bisphosphate <=> Glycerone phosphate + D-Glyceraldehyde 3-phosphate (R01068, EC 4.1.2.13). Catalysed by fructose-bisphosphate aldolase, class II: kw2_1283, fba (kw2_1968).
- D-Glyceraldehyde 3-phosphate <=> Glycerone phosphate (R01015, EC 5.3.1.1). Catalysed by triosephosphate isomerase (TIM): tpiA (kw2_1080).
- D-Glyceraldehyde 3-phosphate <=> 3-Phospho-D-glyceroyl phosphate. D-Glyceraldehyde 3-phosphate + Orthophosphate + NAD+ <=> 3-Phospho-D-glyceroyl phosphate + NADH + H+ (R01061, EC 1.2.1.12). Catalysed by glyceraldehyde 3-phosphate dehydrogenase (phosphorylating): gap2 (kw2_0527), gap1 (kw2_2316).
- D-Glyceraldehyde 3-phosphate + D-Fructose 6-phosphate <=> D-Erythrose 4-phosphate + D-Xylulose 5-phosphate. D-Fructose 6-phosphate + D-Glyceraldehyde 3-phosphate <=> D-Erythrose 4-phosphate + D-Xylulose 5-phosphate (R01067, EC 2.2.1.1). Catalysed by transketolase: tkt (kw2_1585).
- D-Glyceraldehyde 3-phosphate + Sedoheptulose 7-phosphate <=> D-Xylulose 5-phosphate + D-Ribose 5-phosphate. Sedoheptulose 7-phosphate + D-Glyceraldehyde 3-phosphate <=> D-Ribose 5-phosphate + D-Xylulose 5-phosphate (R01641, EC 2.2.1.1). Catalysed by transketolase: tkt.
- D-Ribose 5-phosphate <=> 5-Phospho-alpha-D-ribose 1-diphosphate. ATP + D-Ribose 5-phosphate <=> AMP + 5-Phospho-alpha-D-ribose 1-diphosphate (R01049, EC 2.7.6.1). Catalysed by ribose-phosphate pyrophosphokinase: prs1 (kw2_0763), prs2 (kw2_1914).
- D-Ribose 5-phosphate <=> D-Ribulose 5-phosphate (R01056, EC 5.3.1.6). Catalysed by ribose 5-phosphate isomerase A: rpiA (kw2_2299).
- D-Fructose 6-phosphate <=> D-Fructose 1,6-bisphosphate. D-Fructose 1,6-bisphosphate + H2O <=> D-Fructose 6-phosphate + Orthophosphate (R00762, EC 3.1.3.11). Catalysed by fructose-1,6-bisphosphatase III: kw2_0249.
- 2-Oxoadipate <=> Glutaryl-CoA. 2-Oxoadipate + CoA + NAD+ <=> Glutaryl-CoA + CO2 + NADH + H+ (R01933, EC 1.2.1.-). Catalysed by dihydrolipoyl dehydrogenase: kw2_0046.
- Deacetylcephalosporin C <=> Cephalosporin C. Cephalosporin C + H2O <=> Deacetylcephalosporin C + Acetate (R03062, EC 3.1.1.41). Catalysed by cephalosporin-C deacetylase: kw2_1343.
- Indole <=> L-Tryptophan. L-Serine + Indole <=> L-Tryptophan + H2O (R00674, EC 4.2.1.20). Catalysed by tryptophan synthase alpha chain: trpA; tryptophan synthase beta chain: trpB.
- L-Arginine <=> L-Citrulline. L-Arginine + H2O <=> L-Citrulline + Ammonia (R00552, EC 3.5.3.6). Catalysed by arginine deiminase: arcA (kw2_2089).
- Agmatine <=> N-Carbamoylputrescine. Agmatine + H2O <=> N-Carbamoylputrescine + Ammonia (R01416, EC 3.5.3.12). Catalysed by agmatine deiminase: aguA (kw2_1667).
- Prephenate <=> 3-(4-Hydroxyphenyl)pyruvate. Prephenate + NAD+ <=> 3-(4-Hydroxyphenyl)pyruvate + CO2 + NADH + H+ (R01728, EC 1.3.1.12). Catalysed by prephenate dehydrogenase: kw2_1722.
- Isocitrate <=> Oxalosuccinate. Isocitrate + NADP+ <=> Oxalosuccinate + NADPH + H+ (R01899, EC 1.1.1.42). Catalysed by isocitrate dehydrogenase: icd (kw2_0613).
- Oxalosuccinate <=> 2-Oxoglutarate. Oxalosuccinate <=> 2-Oxoglutarate + CO2 (R00268, EC 1.1.1.42). Catalysed by isocitrate dehydrogenase: icd.
- alpha-D-Glucose 6-phosphate <=> beta-D-Glucose 6-phosphate (R02739, EC 5.3.1.9). Catalysed by glucose-6-phosphate isomerase: kw2_2228.
- beta-D-Glucose 6-phosphate <=> D-Glucono-1,5-lactone 6-phosphate. beta-D-Glucose 6-phosphate + NADP+ <=> D-Glucono-1,5-lactone 6-phosphate + NADPH + H+ (R02736, EC 1.1.1.363, 1.1.1.49). Catalysed by glucose-6-phosphate 1-dehydrogenase: kw2_2281.
- D-Glucono-1,5-lactone 6-phosphate <=> 6-Phospho-D-gluconate. D-Glucono-1,5-lactone 6-phosphate + H2O <=> 6-Phospho-D-gluconate (R02035, EC 3.1.1.31). Catalysed by 6-phosphogluconolactonase: kw2_2213.
- 6-Phospho-D-gluconate <=> D-Ribulose 5-phosphate. 6-Phospho-D-gluconate + NADP+ <=> D-Ribulose 5-phosphate + CO2 + NADPH + H+ (R01528, EC 1.1.1.44). Catalysed by 6-phosphogluconate dehydrogenase: gnd (kw2_0574), kw2_2251.
- 6-Phospho-D-gluconate <=> D-Ribulose 5-phosphate. 6-Phospho-D-gluconate + NAD+ <=> D-Ribulose 5-phosphate + CO2 + NADH + H+ (R10221, EC 1.1.1.343). Catalysed by 6-phosphogluconate dehydrogenase: gnd, kw2_2251.
- beta-D-Glucose 6-phosphate <=> D-Glucono-1,5-lactone 6-phosphate. beta-D-Glucose 6-phosphate + NAD+ <=> D-Glucono-1,5-lactone 6-phosphate + NADH + H+ (R10907, EC 1.1.1.363). Catalysed by glucose-6-phosphate 1-dehydrogenase: kw2_2281.
- alpha-D-Glucose 6-phosphate <=> beta-D-Fructose 6-phosphate (R02740, EC 5.3.1.9). Catalysed by glucose-6-phosphate isomerase: kw2_2228.
- alpha-D-Glucose 6-phosphate <=> D-Fructose 6-phosphate (R13199, EC 5.3.1.9). Catalysed by glucose-6-phosphate isomerase: kw2_2228.
- D-Glucose 6-phosphate <=> D-Glucose. ATP + D-Glucose <=> ADP + D-Glucose 6-phosphate (R00299, EC 2.7.1.2). Catalysed by glucokinase: kw2_2077.
- D-Gluconic acid <=> 6-Phospho-D-gluconate. ATP + D-Gluconic acid <=> ADP + 6-Phospho-D-gluconate (R01737, EC 2.7.1.12). Catalysed by gluconokinase: gntK (kw2_2250).
- D-Glucose 6-phosphate <=> D-Fructose 6-phosphate (R00771, EC 5.3.1.9). Catalysed by glucose-6-phosphate isomerase: kw2_2228.
- 1D-myo-Inositol 3-phosphate <=> myo-Inositol. 1D-myo-Inositol 3-phosphate + H2O <=> myo-Inositol + Orthophosphate (R01187, EC 3.1.3.25). Catalysed by myo-inositol-1(or 4)-monophosphatase: kw2_0496.
- Starch <=> D-Glucose 1-phosphate. Starch + Orthophosphate <=> Amylose + D-Glucose 1-phosphate (R02111, EC 2.4.1.1). Catalysed by glycogen phosphorylase: glgP (kw2_0639); 4-alpha-glucanotransferase: kw2_0635.
- Starch <=> Maltose + Dextrin. Starch <=> Dextrin + Maltose (R02112, EC 3.2.1.1, 3.2.1.133). Catalysed by alpha-amylase: kw2_1646; cyclomaltodextrinase / maltogenic alpha-amylase / neopullulanase: kw2_1649.
- Maltodextrin <=> Maltose. Maltodextrin + H2O <=> Maltose (R11262, EC 3.2.1.1, 3.2.1.133). Catalysed by alpha-amylase: kw2_1646; cyclomaltodextrinase / maltogenic alpha-amylase / neopullulanase: kw2_1649.
- L-Homoserine <=> O-Succinyl-L-homoserine. Succinyl-CoA + L-Homoserine <=> CoA + O-Succinyl-L-homoserine (R01777, EC 2.3.1.46). Catalysed by homoserine O-succinyltransferase/O-acetyltransferase: metA (kw2_1989).
- O-Succinyl-L-homoserine <=> Succinate + L-Cystathionine. O-Succinyl-L-homoserine + L-Cysteine <=> L-Cystathionine + Succinate (R03260, EC 2.5.1.48). Catalysed by cystathionine gamma-synthase: kw2_1988.
- L-Threonine <=> 2-Oxobutanoate. L-Threonine <=> 2-Oxobutanoate + Ammonia (R00996, EC 4.3.1.19). Catalysed by threonine dehydratase: ilvA.
- Penicillin <=> 6-Aminopenicillanate. Penicillin + H2O <=> Carboxylate + 6-Aminopenicillanate (R02170, EC 3.5.1.11). Catalysed by penicillin V amidase: kw2_1081.
- Fe-coproporphyrin III <=> Coproporphyrin III. Fe-coproporphyrin III + 2 H+ <=> Coproporphyrin III + Fe2+ (R11329, EC 4.99.1.9). Catalysed by protoporphyrin/coproporphyrin ferrochelatase: hemH.
- Aminofructose 6-phosphate <=> Iminoerythrose 4-phosphate. Aminofructose 6-phosphate + D-Ribose 5-phosphate <=> Iminoerythrose 4-phosphate + Sedoheptulose 7-phosphate (R06590, EC 2.2.1.1). Catalysed by transketolase: tkt.
- AMP <=> ADP. ATP + AMP <=> 2 ADP (R00127, EC 2.7.4.3). Catalysed by adenylate kinase: kw2_2139.
- IMP <=> 1-(5'-Phosphoribosyl)-5-formamido-4-imidazolecarboxamide. IMP + H2O <=> 1-(5'-Phosphoribosyl)-5-formamido-4-imidazolecarboxamide (R01127, EC 3.5.4.10). Catalysed by phosphoribosylaminoimidazolecarboxamide formyltransferase / IMP cyclohydrolase: purH (kw2_1470).
- IMP <=> Xanthosine 5'-phosphate. IMP + NAD+ + H2O <=> Xanthosine 5'-phosphate + NADH + H+ (R01130, EC 1.1.1.205). Catalysed by IMP dehydrogenase: guaB (kw2_0210).
- Xanthosine 5'-phosphate <=> Xanthine. Xanthosine 5'-phosphate + Diphosphate <=> Xanthine + 5-Phospho-alpha-D-ribose 1-diphosphate (R02142, EC 2.4.2.22, 2.4.2.8). Catalysed by hypoxanthine phosphoribosyltransferase: hpt1 (kw2_0018), hpt2 (kw2_1471); xanthine phosphoribosyltransferase: xpt (kw2_1095).
- Xanthosine 5'-phosphate <=> Xanthosine. Xanthosine 5'-phosphate + H2O <=> Xanthosine + Orthophosphate (R02719, EC 3.1.3.5). Catalysed by 5'-nucleotidase: kw2_1038.
- Xanthosine <=> Xanthine. Xanthosine + Orthophosphate <=> Xanthine + alpha-D-Ribose 1-phosphate (R02297, EC 2.4.2.1). Catalysed by purine-nucleoside phosphorylase: deoD (kw2_0925).
- L-Asparagine <=> L-Aspartate. L-Asparagine + H2O <=> L-Aspartate + Ammonia (R00485, EC 3.5.1.1). Catalysed by L-asparaginase: kw2_0686.
- L-Asparagine <=> L-Aspartate. ATP + L-Aspartate + L-Glutamine + H2O <=> AMP + Diphosphate + L-Asparagine + L-Glutamate (R00578, EC 6.3.5.4). Catalysed by asparagine synthase (glutamine-hydrolysing): kw2_0355, kw2_2287.
- N-Acetylornithine <=> L-Ornithine. N-Acetylornithine + H2O <=> Acetate + L-Ornithine (R00669, EC 3.5.1.16). Catalysed by acetylornithine deacetylase: kw2_0532.
- (S)-Lactate <=> Pyruvate. (S)-Lactate + NAD+ <=> Pyruvate + NADH + H+ (R00703, EC 1.1.1.27). Catalysed by L-lactate dehydrogenase: kw2_0375, kw2_0455, kw2_1075, kw2_1318.
- Ethanol <=> Acetaldehyde. Ethanol + NAD+ <=> Acetaldehyde + NADH + H+ (R00754, EC 1.1.1.1). Catalysed by alcohol dehydrogenase: kw2_1503; acetaldehyde dehydrogenase / alcohol dehydrogenase: kw2_2214; alcohol dehydrogenase, propanol-preferring: kw2_1862.
- 5-Phosphoribosylamine <=> 5-Phospho-alpha-D-ribose 1-diphosphate. 5-Phosphoribosylamine + Diphosphate + L-Glutamate <=> L-Glutamine + 5-Phospho-alpha-D-ribose 1-diphosphate + H2O (R01072, EC 2.4.2.14). Catalysed by amidophosphoribosyltransferase: purF (kw2_1489).
- L-Leucine <=> 4-Methyl-2-oxopentanoate. L-Leucine + 2-Oxoglutarate <=> 4-Methyl-2-oxopentanoate + L-Glutamate (R01090, EC 2.6.1.42). Catalysed by branched-chain amino acid aminotransferase: ilvE.
- alpha-D-Glucose <=> beta-D-Glucose (R01602, EC 5.1.3.3). Catalysed by aldose 1-epimerase: kw2_1458, galM (kw2_2039).
- beta-D-Glucose <=> beta-D-Glucose 6-phosphate. ATP + beta-D-Glucose <=> ADP + beta-D-Glucose 6-phosphate (R01600, EC 2.7.1.2). Catalysed by glucokinase: kw2_2077.
- Apo-[acyl-carrier protein] <=> Acyl-carrier protein. CoA + Apo-[acyl-carrier protein] <=> Adenosine 3',5'-bisphosphate + Acyl-carrier protein (R01625, EC 2.7.8.7). Catalysed by holo-[acyl-carrier protein] synthase: acpS (kw2_0806).
- alpha-D-Glucose <=> alpha-D-Glucose 6-phosphate. ATP + alpha-D-Glucose <=> ADP + alpha-D-Glucose 6-phosphate (R01786, EC 2.7.1.2). Catalysed by glucokinase: kw2_2077.
- N-Acetylornithine <=> N-Acetyl-L-glutamate 5-semialdehyde. N-Acetylornithine + 2-Oxoglutarate <=> N-Acetyl-L-glutamate 5-semialdehyde + L-Glutamate (R02283, EC 2.6.1.11). Catalysed by acetylornithine/N-succinyldiaminopimelate aminotransferase: argD (kw2_0749).
- N6-Acetyl-LL-2,6-diaminoheptanedioate <=> LL-2,6-Diaminoheptanedioate. N6-Acetyl-LL-2,6-diaminoheptanedioate + H2O <=> Acetate + LL-2,6-Diaminoheptanedioate (R02733, EC 3.5.1.47). Catalysed by N-acetyldiaminopimelate deacetylase: kw2_0279.
- (R,R)-Butane-2,3-diol <=> (R)-Acetoin. (R,R)-Butane-2,3-diol + NAD+ <=> (R)-Acetoin + NADH + H+ (R02946, EC 1.1.1.4). Catalysed by meso-butanediol dehydrogenase / (S,S)-butanediol dehydrogenase / diacetyl reductase: kw2_0323, kw2_0872.
- (S,S)-Butane-2,3-diol <=> (S)-Acetoin. (S,S)-Butane-2,3-diol + NAD+ <=> (S)-Acetoin + NADH + H+ (R03707, EC 1.1.1.76). Catalysed by meso-butanediol dehydrogenase / (S,S)-butanediol dehydrogenase / diacetyl reductase: kw2_0323, kw2_0872.
- 5-Phosphoribosylamine <=> 5'-Phosphoribosylglycinamide. ATP + 5-Phosphoribosylamine + Glycine <=> ADP + Orthophosphate + 5'-Phosphoribosylglycinamide (R04144, EC 6.3.4.13). Catalysed by phosphoribosylamine---glycine ligase: purD (kw2_1466).
- 5'-Phosphoribosylglycinamide <=> 5'-Phosphoribosyl-N-formylglycinamide. 10-Formyltetrahydrofolate + 5'-Phosphoribosylglycinamide <=> Tetrahydrofolate + 5'-Phosphoribosyl-N-formylglycinamide (R04325, EC 2.1.2.2). Catalysed by phosphoribosylglycinamide formyltransferase 1: purN (kw2_1475).
- 5'-Phosphoribosyl-N-formylglycinamide <=> 2-(Formamido)-N1-(5'-phosphoribosyl)acetamidine. ATP + 5'-Phosphoribosyl-N-formylglycinamide + L-Glutamine + H2O <=> ADP + Orthophosphate + 2-(Formamido)-N1-(5'-phosphoribosyl)acetamidine + L-Glutamate (R04463, EC 6.3.5.3). Catalysed by phosphoribosylformylglycinamidine synthase subunit PurS: purS (kw2_1492); phosphoribosylformylglycinamidine synthase subunit PurQ / glutaminase: purQ; phosphoribosylformylglycinamidine synthase subunit PurL: purL (kw2_1490).
- 2-(Formamido)-N1-(5'-phosphoribosyl)acetamidine <=> Aminoimidazole ribotide. ATP + 2-(Formamido)-N1-(5'-phosphoribosyl)acetamidine <=> ADP + Orthophosphate + Aminoimidazole ribotide (R04208, EC 6.3.3.1). Catalysed by phosphoribosylformylglycinamidine cyclo-ligase: purM (kw2_1476).
- Aminoimidazole ribotide <=> 5-Carboxyamino-1-(5-phospho-D-ribosyl)imidazole. ATP + Aminoimidazole ribotide + HCO3- <=> ADP + Orthophosphate + 5-Carboxyamino-1-(5-phospho-D-ribosyl)imidazole (R07404, EC 6.3.4.18). Catalysed by 5-(carboxyamino)imidazole ribonucleotide synthase: purK (kw2_1463).
- 5-Carboxyamino-1-(5-phospho-D-ribosyl)imidazole <=> 1-(5-Phospho-D-ribosyl)-5-amino-4-imidazolecarboxylate (R07405, EC 5.4.99.18). Catalysed by 5-(carboxyamino)imidazole ribonucleotide mutase: purE (kw2_1464).
- 1-(5-Phospho-D-ribosyl)-5-amino-4-imidazolecarboxylate <=> 1-(5'-Phosphoribosyl)-5-amino-4-(N-succinocarboxamide)-imidazole. ATP + 1-(5-Phospho-D-ribosyl)-5-amino-4-imidazolecarboxylate + L-Aspartate <=> ADP + Orthophosphate + 1-(5'-Phosphoribosyl)-5-amino-4-(N-succinocarboxamide)-imidazole (R04591, EC 6.3.2.6). Catalysed by phosphoribosylaminoimidazole-succinocarboxamide synthase: purC (kw2_1493).
- 1-(5'-Phosphoribosyl)-5-amino-4-(N-succinocarboxamide)-imidazole <=> 1-(5'-Phosphoribosyl)-5-amino-4-imidazolecarboxamide. 1-(5'-Phosphoribosyl)-5-amino-4-(N-succinocarboxamide)-imidazole <=> Fumarate + 1-(5'-Phosphoribosyl)-5-amino-4-imidazolecarboxamide (R04559, EC 4.3.2.2). Catalysed by adenylosuccinate lyase: purB (kw2_1607).
- 1-(5'-Phosphoribosyl)-5-amino-4-imidazolecarboxamide <=> 1-(5'-Phosphoribosyl)-5-formamido-4-imidazolecarboxamide. 10-Formyltetrahydrofolate + 1-(5'-Phosphoribosyl)-5-amino-4-imidazolecarboxamide <=> Tetrahydrofolate + 1-(5'-Phosphoribosyl)-5-formamido-4-imidazolecarboxamide (R04560, EC 2.1.2.3). Catalysed by phosphoribosylaminoimidazolecarboxamide formyltransferase / IMP cyclohydrolase: purH.
- N6-Acetyl-LL-2,6-diaminoheptanedioate <=> N-Acetyl-L-2-amino-6-oxopimelate. N6-Acetyl-LL-2,6-diaminoheptanedioate + 2-Oxoglutarate <=> N-Acetyl-L-2-amino-6-oxopimelate + L-Glutamate (R04467, EC 2.6.1.-). Catalysed by aminotransferase: kw2_0042.
- 2-Octaprenyl-6-methoxy-1,4-benzoquinone <=> 2-Octaprenyl-3-methyl-6-methoxy-1,4-benzoquinone. 2-Octaprenyl-6-methoxy-1,4-benzoquinone + S-Adenosyl-L-methionine <=> 2-Octaprenyl-3-methyl-6-methoxy-1,4-benzoquinone + S-Adenosyl-L-homocysteine (R04990). Catalysed by demethylmenaquinone methyltransferase / 2-methoxy-6-polyprenyl-1,4-benzoquinol methylase: menG.
- meso-2,3-Butanediol <=> (R)-Acetoin. meso-2,3-Butanediol + NAD+ <=> (R)-Acetoin + NADH + H+ (R10505, EC 1.1.1.-). Catalysed by meso-butanediol dehydrogenase / (S,S)-butanediol dehydrogenase / diacetyl reductase: kw2_0323, kw2_0872.
- UDP-glucose <=> D-Glucose 1-phosphate. UTP + D-Glucose 1-phosphate <=> Diphosphate + UDP-glucose (R00289, EC 2.7.7.9). Catalysed by UTP--glucose-1-phosphate uridylyltransferase: galU (kw2_1325).
- D-Fructose <=> D-Fructose 6-phosphate. ATP + D-Fructose <=> ADP + D-Fructose 6-phosphate (R00760, EC 2.7.1.4). Catalysed by fructokinase: kw2_1434.
- Sucrose <=> D-Fructose. Sucrose + H2O <=> D-Fructose + D-Glucose (R00801, EC 3.2.1.20). Catalysed by alpha-glucosidase: kw2_0640, kw2_1645.
- Enzyme N6-(dihydrolipoyl)lysine + NAD+ <=> Enzyme N6-(lipoyl)lysine + NADH + H+ (R07618, EC 1.8.1.4). Catalysed by dihydrolipoyl dehydrogenase: kw2_0046.
- Sinigrin-6-phosphate + H2O <=> Allyl isothiocyanate + Sulfate + D-Glucose 6-phosphate (R13792, EC 3.2.1.86). Catalysed by 6-phospho-beta-glucosidase: kw2_0171, kw2_0421, kw2_0768, kw2_1336, kw2_1398, kw2_1436, kw2_1638.

Other genes on the map:
- plsX (kw2_0057): fatty acid/phospholipid synthesis protein PlsX [K03621; EC 2.3.1.274]

This pathway is Biosynthesis of secondary metabolites - Lactococcus cremoris subsp. cremoris KW2.
KEGG pathway llw01110

Modules complete in this genome:
- Valine/isoleucine biosynthesis, pyruvate => valine / 2-oxobutanoate => isoleucine (M00019)
- Cysteine biosynthesis, serine => cysteine (M00021)
- Tryptophan biosynthesis, chorismate => tryptophan (M00023)
- Riboflavin biosynthesis, plants and bacteria, GTP => riboflavin/FMN/FAD (M00125)
- C10-C20 isoprenoid biosynthesis, bacteria (M00364)
- Histidine biosynthesis, PRPP => histidine (M00026)
- Menaquinone biosynthesis, chorismate (+ polyprenyl-PP) => menaquinol (M00116)
- Threonine biosynthesis, aspartate => homoserine => threonine (M00018)
- Leucine biosynthesis, 2-oxoisovalerate => 2-oxoisocaproate (M00432)
- dTDP-L-Rha biosynthesis, Glc-1P => dTDP-L-Rha (M00793)
